Pathway: Novobiocin biosynthesis - Alteromonas mediterranea DE
KEGG pathway amc00401
Organism: Alteromonas mediterranea DE (Prokaryotes > Bacteria > other Gammaproteobacteria > Alteromonas)
Projected from a reference pathway through KEGG orthologs, so not all of it need apply to this organism.
Only part of this genome's gene assignments is listed here.
Class: Metabolism > Biosynthesis of other secondary metabolites

Reactions
  L-Tyrosine <=> 3-(4-Hydroxyphenyl)pyruvate. L-Tyrosine + 2-Oxoglutarate <=> 3-(4-Hydroxyphenyl)pyruvate + L-Glutamate (R00734, EC 2.6.1.1, 2.6.1.9). Catalysed by aspartate aminotransferase: MADE_1013705; histidinol-phosphate aminotransferase: MADE_1012305, MADE_1013580, MADE_1016640.
  Prephenate => 3-(4-Hydroxyphenyl)pyruvate. Prephenate + NAD+ <=> 3-(4-Hydroxyphenyl)pyruvate + CO2 + NADH + H+ (R01728, EC 1.3.1.12). Catalysed by chorismate mutase / prephenate dehydrogenase: tyrA (MADE_000001021085).
